Isoquinoline alkaloid biosynthesis in Bradyrhizobium sp. (strain BTAi1 / ATCC BAA-1182)
Subsystem of Path2Models BMID000000141758, a genome-scale metabolic model of Bradyrhizobium sp. (strain BTAi1 / ATCC BAA-1182). It holds 3 reactions and 14 genes.
The model assigns no subsystems; reactions are grouped by the KEGG pathway of their KEGG reaction, so a group may be only a fragment of its pathway. Arrows are two-way because the pipeline did not curate directions.

reaction | equation | compartment | EC | gene rule | PMID
4-(2-Aminoethyl)-1,2-benzenediol:oxygen oxidoreductase(deaminating)(flavin-containing) | H2O + dopamine + dioxygen <-> 3,4-dihydroxyphenylacetaldehyde + NH4(+) + hydrogen peroxide | intracellular | 1.4.3.21, 1.4.3.4, 1.4.3.6, 1.4.9.2 | BBta_0261 or BBta_2164 or BBta_2728 or BBta_1115 or MetaCyc_GJBR_1073_MONOMER or MetaCyc_GJBR_2074_MONOMER or MetaCyc_GJBR_2597_MONOMER | -
L-Tyrosine:oxygen oxidoreductase (deaminating) | H(+) + H2O + dioxygen + L-tyrosine zwitterion <-> H(+) + NH4(+) + 3-(4-hydroxyphenyl)pyruvate + hydrogen peroxide | intracellular | 1.4.3.2 | BBta_0622 or BBta_1183 or BBta_1248 or BBta_1801 or BBta_3457 or BBta_4224 or BBta_7238 | -
L-tyrosine:2-oxoglutarate aminotransferase | 2-oxoglutarate + L-tyrosine zwitterion <-> 3-(4-hydroxyphenyl)pyruvate + L-glutamate | intracellular | 2.6.1.1, 2.6.1.5, 2.6.1.57, 2.6.1.9 | BBta_1248 or BBta_1801 or BBta_1183 or BBta_3457 or BBta_7238 or BBta_0622 or BBta_4224 | -

Genes: BBta_0261, BBta_2164, BBta_2728, BBta_1115, MetaCyc_GJBR_1073_MONOMER, MetaCyc_GJBR_2074_MONOMER, MetaCyc_GJBR_2597_MONOMER, BBta_1248, BBta_1801, BBta_1183, BBta_3457, BBta_7238, BBta_0622, BBta_4224